Cardiolipin synthase (CRLS1, UniProt Q9UJA2) (part 20 of 108)

Organism: Homo sapiens

Reactions catalysed:
PG(22:5(4Z,7Z,10Z,13Z,16Z)/16:1(9Z)) + CDP-DG(22:5(4Z,7Z,10Z,13Z,16Z)/18:1(11Z)) => CL(22:5(4Z,7Z,10Z,13Z,16Z)/16:1(9Z)/22:5(4Z,7Z,10Z,13Z,16Z)/18:1(11Z)) + Cytidine monophosphate
PG(22:5(4Z,7Z,10Z,13Z,16Z)/16:1(9Z)) + CDP-DG(22:5(4Z,7Z,10Z,13Z,16Z)/18:1(9Z)) => CL(22:5(4Z,7Z,10Z,13Z,16Z)/16:1(9Z)/22:5(4Z,7Z,10Z,13Z,16Z)/18:1(9Z)) + Cytidine monophosphate
PG(22:5(4Z,7Z,10Z,13Z,16Z)/16:1(9Z)) + CDP-DG(22:5(4Z,7Z,10Z,13Z,16Z)/18:2(9Z,12Z)) => CL(22:5(4Z,7Z,10Z,13Z,16Z)/16:1(9Z)/22:5(4Z,7Z,10Z,13Z,16Z)/18:2(9Z,12Z)) + Cytidine monophosphate
PG(22:5(4Z,7Z,10Z,13Z,16Z)/16:1(9Z)) + CDP-DG(22:5(4Z,7Z,10Z,13Z,16Z)/20:4(5Z,8Z,11Z,14Z)) => CL(22:5(4Z,7Z,10Z,13Z,16Z)/16:1(9Z)/22:5(4Z,7Z,10Z,13Z,16Z)/20:4(5Z,8Z,11Z,14Z)) + Cytidine monophosphate
PG(22:5(4Z,7Z,10Z,13Z,16Z)/16:1(9Z)) + CDP-DG(22:5(4Z,7Z,10Z,13Z,16Z)/22:5(4Z,7Z,10Z,13Z,16Z)) => CL(22:5(4Z,7Z,10Z,13Z,16Z)/16:1(9Z)/22:5(4Z,7Z,10Z,13Z,16Z)/22:5(4Z,7Z,10Z,13Z,16Z)) + Cytidine monophosphate
PG(22:5(4Z,7Z,10Z,13Z,16Z)/16:1(9Z)) + CDP-DG(22:5(4Z,7Z,10Z,13Z,16Z)/22:5(7Z,10Z,13Z,16Z,19Z)) => CL(22:5(4Z,7Z,10Z,13Z,16Z)/16:1(9Z)/22:5(4Z,7Z,10Z,13Z,16Z)/22:5(7Z,10Z,13Z,16Z,19Z)) + Cytidine monophosphate
PG(22:5(4Z,7Z,10Z,13Z,16Z)/16:1(9Z)) + CDP-DG(22:5(4Z,7Z,10Z,13Z,16Z)/22:6(4Z,7Z,10Z,13Z,16Z,19Z)) => CL(22:5(4Z,7Z,10Z,13Z,16Z)/16:1(9Z)/22:5(4Z,7Z,10Z,13Z,16Z)/22:6(4Z,7Z,10Z,13Z,16Z,19Z)) + Cytidine monophosphate
PG(22:5(4Z,7Z,10Z,13Z,16Z)/16:1(9Z)) + CDP-DG(22:5(7Z,10Z,13Z,16Z,19Z)/16:0) => CL(22:5(4Z,7Z,10Z,13Z,16Z)/16:1(9Z)/22:5(7Z,10Z,13Z,16Z,19Z)/16:0) + Cytidine monophosphate
PG(22:5(4Z,7Z,10Z,13Z,16Z)/16:1(9Z)) + CDP-DG(22:5(7Z,10Z,13Z,16Z,19Z)/16:1(9Z)) => CL(22:5(4Z,7Z,10Z,13Z,16Z)/16:1(9Z)/22:5(7Z,10Z,13Z,16Z,19Z)/16:1(9Z)) + Cytidine monophosphate
PG(22:5(4Z,7Z,10Z,13Z,16Z)/16:1(9Z)) + CDP-DG(22:5(7Z,10Z,13Z,16Z,19Z)/18:0) => CL(22:5(4Z,7Z,10Z,13Z,16Z)/16:1(9Z)/22:5(7Z,10Z,13Z,16Z,19Z)/18:0) + Cytidine monophosphate
PG(22:5(4Z,7Z,10Z,13Z,16Z)/16:1(9Z)) + CDP-DG(22:5(7Z,10Z,13Z,16Z,19Z)/18:1(11Z)) => CL(22:5(4Z,7Z,10Z,13Z,16Z)/16:1(9Z)/22:5(7Z,10Z,13Z,16Z,19Z)/18:1(11Z)) + Cytidine monophosphate
PG(22:5(4Z,7Z,10Z,13Z,16Z)/16:1(9Z)) + CDP-DG(22:5(7Z,10Z,13Z,16Z,19Z)/18:1(9Z)) => CL(22:5(4Z,7Z,10Z,13Z,16Z)/16:1(9Z)/22:5(7Z,10Z,13Z,16Z,19Z)/18:1(9Z)) + Cytidine monophosphate
PG(22:5(4Z,7Z,10Z,13Z,16Z)/16:1(9Z)) + CDP-DG(22:5(7Z,10Z,13Z,16Z,19Z)/18:2(9Z,12Z)) => CL(22:5(4Z,7Z,10Z,13Z,16Z)/16:1(9Z)/22:5(7Z,10Z,13Z,16Z,19Z)/18:2(9Z,12Z)) + Cytidine monophosphate
PG(22:5(4Z,7Z,10Z,13Z,16Z)/16:1(9Z)) + CDP-DG(22:5(7Z,10Z,13Z,16Z,19Z)/20:4(5Z,8Z,11Z,14Z)) => CL(22:5(4Z,7Z,10Z,13Z,16Z)/16:1(9Z)/22:5(7Z,10Z,13Z,16Z,19Z)/20:4(5Z,8Z,11Z,14Z)) + Cytidine monophosphate
PG(22:5(4Z,7Z,10Z,13Z,16Z)/16:1(9Z)) + CDP-DG(22:5(7Z,10Z,13Z,16Z,19Z)/22:5(4Z,7Z,10Z,13Z,16Z)) => CL(22:5(4Z,7Z,10Z,13Z,16Z)/16:1(9Z)/22:5(7Z,10Z,13Z,16Z,19Z)/22:5(4Z,7Z,10Z,13Z,16Z)) + Cytidine monophosphate
PG(22:5(4Z,7Z,10Z,13Z,16Z)/16:1(9Z)) + CDP-DG(22:5(7Z,10Z,13Z,16Z,19Z)/22:5(7Z,10Z,13Z,16Z,19Z)) => CL(22:5(4Z,7Z,10Z,13Z,16Z)/16:1(9Z)/22:5(7Z,10Z,13Z,16Z,19Z)/22:5(7Z,10Z,13Z,16Z,19Z)) + Cytidine monophosphate
PG(22:5(4Z,7Z,10Z,13Z,16Z)/16:1(9Z)) + CDP-DG(22:5(7Z,10Z,13Z,16Z,19Z)/22:6(4Z,7Z,10Z,13Z,16Z,19Z)) => CL(22:5(4Z,7Z,10Z,13Z,16Z)/16:1(9Z)/22:5(7Z,10Z,13Z,16Z,19Z)/22:6(4Z,7Z,10Z,13Z,16Z,19Z)) + Cytidine monophosphate
PG(22:5(4Z,7Z,10Z,13Z,16Z)/16:1(9Z)) + CDP-DG(22:6(4Z,7Z,10Z,13Z,16Z,19Z)/16:1(9Z)) => CL(22:5(4Z,7Z,10Z,13Z,16Z)/16:1(9Z)/22:6(4Z,7Z,10Z,13Z,16Z,19Z)/16:1(9Z)) + Cytidine monophosphate
PG(22:5(4Z,7Z,10Z,13Z,16Z)/16:1(9Z)) + CDP-DG(22:6(4Z,7Z,10Z,13Z,16Z,19Z)/22:5(4Z,7Z,10Z,13Z,16Z)) => CL(22:5(4Z,7Z,10Z,13Z,16Z)/16:1(9Z)/22:6(4Z,7Z,10Z,13Z,16Z,19Z)/22:5(4Z,7Z,10Z,13Z,16Z)) + Cytidine monophosphate
PG(22:5(4Z,7Z,10Z,13Z,16Z)/16:1(9Z)) + CDP-DG(22:6(4Z,7Z,10Z,13Z,16Z,19Z)/22:5(7Z,10Z,13Z,16Z,19Z)) => CL(22:5(4Z,7Z,10Z,13Z,16Z)/16:1(9Z)/22:6(4Z,7Z,10Z,13Z,16Z,19Z)/22:5(7Z,10Z,13Z,16Z,19Z)) + Cytidine monophosphate
PG(22:5(4Z,7Z,10Z,13Z,16Z)/16:1(9Z)) + CDP-DG(22:6(4Z,7Z,10Z,13Z,16Z,19Z)/22:6(4Z,7Z,10Z,13Z,16Z,19Z)) => CL(22:5(4Z,7Z,10Z,13Z,16Z)/16:1(9Z)/22:6(4Z,7Z,10Z,13Z,16Z,19Z)/22:6(4Z,7Z,10Z,13Z,16Z,19Z)) + Cytidine monophosphate
PG(22:5(4Z,7Z,10Z,13Z,16Z)/18:0) + CDP-DG(22:5(4Z,7Z,10Z,13Z,16Z)/16:1(9Z)) => CL(22:5(4Z,7Z,10Z,13Z,16Z)/18:0/22:5(4Z,7Z,10Z,13Z,16Z)/16:1(9Z)) + Cytidine monophosphate
PG(22:5(4Z,7Z,10Z,13Z,16Z)/18:0) + CDP-DG(22:5(4Z,7Z,10Z,13Z,16Z)/18:0) => CL(22:5(4Z,7Z,10Z,13Z,16Z)/18:0/22:5(4Z,7Z,10Z,13Z,16Z)/18:0) + Cytidine monophosphate
PG(22:5(4Z,7Z,10Z,13Z,16Z)/18:0) + CDP-DG(22:5(4Z,7Z,10Z,13Z,16Z)/18:1(11Z)) => CL(22:5(4Z,7Z,10Z,13Z,16Z)/18:0/22:5(4Z,7Z,10Z,13Z,16Z)/18:1(11Z)) + Cytidine monophosphate
PG(22:5(4Z,7Z,10Z,13Z,16Z)/18:0) + CDP-DG(22:5(4Z,7Z,10Z,13Z,16Z)/18:1(9Z)) => CL(22:5(4Z,7Z,10Z,13Z,16Z)/18:0/22:5(4Z,7Z,10Z,13Z,16Z)/18:1(9Z)) + Cytidine monophosphate
PG(22:5(4Z,7Z,10Z,13Z,16Z)/18:0) + CDP-DG(22:5(4Z,7Z,10Z,13Z,16Z)/18:2(9Z,12Z)) => CL(22:5(4Z,7Z,10Z,13Z,16Z)/18:0/22:5(4Z,7Z,10Z,13Z,16Z)/18:2(9Z,12Z)) + Cytidine monophosphate
PG(22:5(4Z,7Z,10Z,13Z,16Z)/18:0) + CDP-DG(22:5(4Z,7Z,10Z,13Z,16Z)/20:4(5Z,8Z,11Z,14Z)) => CL(22:5(4Z,7Z,10Z,13Z,16Z)/18:0/22:5(4Z,7Z,10Z,13Z,16Z)/20:4(5Z,8Z,11Z,14Z)) + Cytidine monophosphate
PG(22:5(4Z,7Z,10Z,13Z,16Z)/18:0) + CDP-DG(22:5(4Z,7Z,10Z,13Z,16Z)/22:5(4Z,7Z,10Z,13Z,16Z)) => CL(22:5(4Z,7Z,10Z,13Z,16Z)/18:0/22:5(4Z,7Z,10Z,13Z,16Z)/22:5(4Z,7Z,10Z,13Z,16Z)) + Cytidine monophosphate
PG(22:5(4Z,7Z,10Z,13Z,16Z)/18:0) + CDP-DG(22:5(4Z,7Z,10Z,13Z,16Z)/22:5(7Z,10Z,13Z,16Z,19Z)) => CL(22:5(4Z,7Z,10Z,13Z,16Z)/18:0/22:5(4Z,7Z,10Z,13Z,16Z)/22:5(7Z,10Z,13Z,16Z,19Z)) + Cytidine monophosphate
PG(22:5(4Z,7Z,10Z,13Z,16Z)/18:0) + CDP-DG(22:5(4Z,7Z,10Z,13Z,16Z)/22:6(4Z,7Z,10Z,13Z,16Z,19Z)) => CL(22:5(4Z,7Z,10Z,13Z,16Z)/18:0/22:5(4Z,7Z,10Z,13Z,16Z)/22:6(4Z,7Z,10Z,13Z,16Z,19Z)) + Cytidine monophosphate
PG(22:5(4Z,7Z,10Z,13Z,16Z)/18:0) + CDP-DG(22:5(7Z,10Z,13Z,16Z,19Z)/16:0) => CL(22:5(4Z,7Z,10Z,13Z,16Z)/18:0/22:5(7Z,10Z,13Z,16Z,19Z)/16:0) + Cytidine monophosphate
PG(22:5(4Z,7Z,10Z,13Z,16Z)/18:0) + CDP-DG(22:5(7Z,10Z,13Z,16Z,19Z)/16:1(9Z)) => CL(22:5(4Z,7Z,10Z,13Z,16Z)/18:0/22:5(7Z,10Z,13Z,16Z,19Z)/16:1(9Z)) + Cytidine monophosphate
PG(22:5(4Z,7Z,10Z,13Z,16Z)/18:0) + CDP-DG(22:5(7Z,10Z,13Z,16Z,19Z)/18:0) => CL(22:5(4Z,7Z,10Z,13Z,16Z)/18:0/22:5(7Z,10Z,13Z,16Z,19Z)/18:0) + Cytidine monophosphate
PG(22:5(4Z,7Z,10Z,13Z,16Z)/18:0) + CDP-DG(22:5(7Z,10Z,13Z,16Z,19Z)/18:1(11Z)) => CL(22:5(4Z,7Z,10Z,13Z,16Z)/18:0/22:5(7Z,10Z,13Z,16Z,19Z)/18:1(11Z)) + Cytidine monophosphate
PG(22:5(4Z,7Z,10Z,13Z,16Z)/18:0) + CDP-DG(22:5(7Z,10Z,13Z,16Z,19Z)/18:1(9Z)) => CL(22:5(4Z,7Z,10Z,13Z,16Z)/18:0/22:5(7Z,10Z,13Z,16Z,19Z)/18:1(9Z)) + Cytidine monophosphate
PG(22:5(4Z,7Z,10Z,13Z,16Z)/18:0) + CDP-DG(22:5(7Z,10Z,13Z,16Z,19Z)/18:2(9Z,12Z)) => CL(22:5(4Z,7Z,10Z,13Z,16Z)/18:0/22:5(7Z,10Z,13Z,16Z,19Z)/18:2(9Z,12Z)) + Cytidine monophosphate
PG(22:5(4Z,7Z,10Z,13Z,16Z)/18:0) + CDP-DG(22:5(7Z,10Z,13Z,16Z,19Z)/20:4(5Z,8Z,11Z,14Z)) => CL(22:5(4Z,7Z,10Z,13Z,16Z)/18:0/22:5(7Z,10Z,13Z,16Z,19Z)/20:4(5Z,8Z,11Z,14Z)) + Cytidine monophosphate
PG(22:5(4Z,7Z,10Z,13Z,16Z)/18:0) + CDP-DG(22:5(7Z,10Z,13Z,16Z,19Z)/22:5(4Z,7Z,10Z,13Z,16Z)) => CL(22:5(4Z,7Z,10Z,13Z,16Z)/18:0/22:5(7Z,10Z,13Z,16Z,19Z)/22:5(4Z,7Z,10Z,13Z,16Z)) + Cytidine monophosphate
PG(22:5(4Z,7Z,10Z,13Z,16Z)/18:0) + CDP-DG(22:5(7Z,10Z,13Z,16Z,19Z)/22:5(7Z,10Z,13Z,16Z,19Z)) => CL(22:5(4Z,7Z,10Z,13Z,16Z)/18:0/22:5(7Z,10Z,13Z,16Z,19Z)/22:5(7Z,10Z,13Z,16Z,19Z)) + Cytidine monophosphate
PG(22:5(4Z,7Z,10Z,13Z,16Z)/18:0) + CDP-DG(22:5(7Z,10Z,13Z,16Z,19Z)/22:6(4Z,7Z,10Z,13Z,16Z,19Z)) => CL(22:5(4Z,7Z,10Z,13Z,16Z)/18:0/22:5(7Z,10Z,13Z,16Z,19Z)/22:6(4Z,7Z,10Z,13Z,16Z,19Z)) + Cytidine monophosphate
PG(22:5(4Z,7Z,10Z,13Z,16Z)/18:0) + CDP-DG(22:6(4Z,7Z,10Z,13Z,16Z,19Z)/18:0) => CL(22:5(4Z,7Z,10Z,13Z,16Z)/18:0/22:6(4Z,7Z,10Z,13Z,16Z,19Z)/18:0) + Cytidine monophosphate
PG(22:5(4Z,7Z,10Z,13Z,16Z)/18:0) + CDP-DG(22:6(4Z,7Z,10Z,13Z,16Z,19Z)/22:5(4Z,7Z,10Z,13Z,16Z)) => CL(22:5(4Z,7Z,10Z,13Z,16Z)/18:0/22:6(4Z,7Z,10Z,13Z,16Z,19Z)/22:5(4Z,7Z,10Z,13Z,16Z)) + Cytidine monophosphate
PG(22:5(4Z,7Z,10Z,13Z,16Z)/18:0) + CDP-DG(22:6(4Z,7Z,10Z,13Z,16Z,19Z)/22:5(7Z,10Z,13Z,16Z,19Z)) => CL(22:5(4Z,7Z,10Z,13Z,16Z)/18:0/22:6(4Z,7Z,10Z,13Z,16Z,19Z)/22:5(7Z,10Z,13Z,16Z,19Z)) + Cytidine monophosphate
PG(22:5(4Z,7Z,10Z,13Z,16Z)/18:0) + CDP-DG(22:6(4Z,7Z,10Z,13Z,16Z,19Z)/22:6(4Z,7Z,10Z,13Z,16Z,19Z)) => CL(22:5(4Z,7Z,10Z,13Z,16Z)/18:0/22:6(4Z,7Z,10Z,13Z,16Z,19Z)/22:6(4Z,7Z,10Z,13Z,16Z,19Z)) + Cytidine monophosphate
PG(22:5(4Z,7Z,10Z,13Z,16Z)/18:1(11Z)) + CDP-DG(22:5(4Z,7Z,10Z,13Z,16Z)/18:1(11Z)) => CL(22:5(4Z,7Z,10Z,13Z,16Z)/18:1(11Z)/22:5(4Z,7Z,10Z,13Z,16Z)/18:1(11Z)) + Cytidine monophosphate
PG(22:5(4Z,7Z,10Z,13Z,16Z)/18:1(11Z)) + CDP-DG(22:5(4Z,7Z,10Z,13Z,16Z)/18:1(9Z)) => CL(22:5(4Z,7Z,10Z,13Z,16Z)/18:1(11Z)/22:5(4Z,7Z,10Z,13Z,16Z)/18:1(9Z)) + Cytidine monophosphate
PG(22:5(4Z,7Z,10Z,13Z,16Z)/18:1(11Z)) + CDP-DG(22:5(4Z,7Z,10Z,13Z,16Z)/18:2(9Z,12Z)) => CL(22:5(4Z,7Z,10Z,13Z,16Z)/18:1(11Z)/22:5(4Z,7Z,10Z,13Z,16Z)/18:2(9Z,12Z)) + Cytidine monophosphate
PG(22:5(4Z,7Z,10Z,13Z,16Z)/18:1(11Z)) + CDP-DG(22:5(4Z,7Z,10Z,13Z,16Z)/20:4(5Z,8Z,11Z,14Z)) => CL(22:5(4Z,7Z,10Z,13Z,16Z)/18:1(11Z)/22:5(4Z,7Z,10Z,13Z,16Z)/20:4(5Z,8Z,11Z,14Z)) + Cytidine monophosphate
PG(22:5(4Z,7Z,10Z,13Z,16Z)/18:1(11Z)) + CDP-DG(22:5(4Z,7Z,10Z,13Z,16Z)/22:5(4Z,7Z,10Z,13Z,16Z)) => CL(22:5(4Z,7Z,10Z,13Z,16Z)/18:1(11Z)/22:5(4Z,7Z,10Z,13Z,16Z)/22:5(4Z,7Z,10Z,13Z,16Z)) + Cytidine monophosphate
PG(22:5(4Z,7Z,10Z,13Z,16Z)/18:1(11Z)) + CDP-DG(22:5(4Z,7Z,10Z,13Z,16Z)/22:5(7Z,10Z,13Z,16Z,19Z)) => CL(22:5(4Z,7Z,10Z,13Z,16Z)/18:1(11Z)/22:5(4Z,7Z,10Z,13Z,16Z)/22:5(7Z,10Z,13Z,16Z,19Z)) + Cytidine monophosphate
PG(22:5(4Z,7Z,10Z,13Z,16Z)/18:1(11Z)) + CDP-DG(22:5(4Z,7Z,10Z,13Z,16Z)/22:6(4Z,7Z,10Z,13Z,16Z,19Z)) => CL(22:5(4Z,7Z,10Z,13Z,16Z)/18:1(11Z)/22:5(4Z,7Z,10Z,13Z,16Z)/22:6(4Z,7Z,10Z,13Z,16Z,19Z)) + Cytidine monophosphate
PG(22:5(4Z,7Z,10Z,13Z,16Z)/18:1(11Z)) + CDP-DG(22:5(7Z,10Z,13Z,16Z,19Z)/16:0) => CL(22:5(4Z,7Z,10Z,13Z,16Z)/18:1(11Z)/22:5(7Z,10Z,13Z,16Z,19Z)/16:0) + Cytidine monophosphate
PG(22:5(4Z,7Z,10Z,13Z,16Z)/18:1(11Z)) + CDP-DG(22:5(7Z,10Z,13Z,16Z,19Z)/16:1(9Z)) => CL(22:5(4Z,7Z,10Z,13Z,16Z)/18:1(11Z)/22:5(7Z,10Z,13Z,16Z,19Z)/16:1(9Z)) + Cytidine monophosphate
PG(22:5(4Z,7Z,10Z,13Z,16Z)/18:1(11Z)) + CDP-DG(22:5(7Z,10Z,13Z,16Z,19Z)/18:0) => CL(22:5(4Z,7Z,10Z,13Z,16Z)/18:1(11Z)/22:5(7Z,10Z,13Z,16Z,19Z)/18:0) + Cytidine monophosphate
PG(22:5(4Z,7Z,10Z,13Z,16Z)/18:1(11Z)) + CDP-DG(22:5(7Z,10Z,13Z,16Z,19Z)/18:1(11Z)) => CL(22:5(4Z,7Z,10Z,13Z,16Z)/18:1(11Z)/22:5(7Z,10Z,13Z,16Z,19Z)/18:1(11Z)) + Cytidine monophosphate
PG(22:5(4Z,7Z,10Z,13Z,16Z)/18:1(11Z)) + CDP-DG(22:5(7Z,10Z,13Z,16Z,19Z)/18:1(9Z)) => CL(22:5(4Z,7Z,10Z,13Z,16Z)/18:1(11Z)/22:5(7Z,10Z,13Z,16Z,19Z)/18:1(9Z)) + Cytidine monophosphate
PG(22:5(4Z,7Z,10Z,13Z,16Z)/18:1(11Z)) + CDP-DG(22:5(7Z,10Z,13Z,16Z,19Z)/18:2(9Z,12Z)) => CL(22:5(4Z,7Z,10Z,13Z,16Z)/18:1(11Z)/22:5(7Z,10Z,13Z,16Z,19Z)/18:2(9Z,12Z)) + Cytidine monophosphate
PG(22:5(4Z,7Z,10Z,13Z,16Z)/18:1(11Z)) + CDP-DG(22:5(7Z,10Z,13Z,16Z,19Z)/20:4(5Z,8Z,11Z,14Z)) => CL(22:5(4Z,7Z,10Z,13Z,16Z)/18:1(11Z)/22:5(7Z,10Z,13Z,16Z,19Z)/20:4(5Z,8Z,11Z,14Z)) + Cytidine monophosphate
PG(22:5(4Z,7Z,10Z,13Z,16Z)/18:1(11Z)) + CDP-DG(22:5(7Z,10Z,13Z,16Z,19Z)/22:5(4Z,7Z,10Z,13Z,16Z)) => CL(22:5(4Z,7Z,10Z,13Z,16Z)/18:1(11Z)/22:5(7Z,10Z,13Z,16Z,19Z)/22:5(4Z,7Z,10Z,13Z,16Z)) + Cytidine monophosphate
PG(22:5(4Z,7Z,10Z,13Z,16Z)/18:1(11Z)) + CDP-DG(22:5(7Z,10Z,13Z,16Z,19Z)/22:5(7Z,10Z,13Z,16Z,19Z)) => CL(22:5(4Z,7Z,10Z,13Z,16Z)/18:1(11Z)/22:5(7Z,10Z,13Z,16Z,19Z)/22:5(7Z,10Z,13Z,16Z,19Z)) + Cytidine monophosphate
PG(22:5(4Z,7Z,10Z,13Z,16Z)/18:1(11Z)) + CDP-DG(22:5(7Z,10Z,13Z,16Z,19Z)/22:6(4Z,7Z,10Z,13Z,16Z,19Z)) => CL(22:5(4Z,7Z,10Z,13Z,16Z)/18:1(11Z)/22:5(7Z,10Z,13Z,16Z,19Z)/22:6(4Z,7Z,10Z,13Z,16Z,19Z)) + Cytidine monophosphate
PG(22:5(4Z,7Z,10Z,13Z,16Z)/18:1(11Z)) + CDP-DG(22:6(4Z,7Z,10Z,13Z,16Z,19Z)/18:1(11Z)) => CL(22:5(4Z,7Z,10Z,13Z,16Z)/18:1(11Z)/22:6(4Z,7Z,10Z,13Z,16Z,19Z)/18:1(11Z)) + Cytidine monophosphate
PG(22:5(4Z,7Z,10Z,13Z,16Z)/18:1(11Z)) + CDP-DG(22:6(4Z,7Z,10Z,13Z,16Z,19Z)/18:1(9Z)) => CL(22:5(4Z,7Z,10Z,13Z,16Z)/18:1(11Z)/22:6(4Z,7Z,10Z,13Z,16Z,19Z)/18:1(9Z)) + Cytidine monophosphate
PG(22:5(4Z,7Z,10Z,13Z,16Z)/18:1(11Z)) + CDP-DG(22:6(4Z,7Z,10Z,13Z,16Z,19Z)/22:5(4Z,7Z,10Z,13Z,16Z)) => CL(22:5(4Z,7Z,10Z,13Z,16Z)/18:1(11Z)/22:6(4Z,7Z,10Z,13Z,16Z,19Z)/22:5(4Z,7Z,10Z,13Z,16Z)) + Cytidine monophosphate
PG(22:5(4Z,7Z,10Z,13Z,16Z)/18:1(11Z)) + CDP-DG(22:6(4Z,7Z,10Z,13Z,16Z,19Z)/22:5(7Z,10Z,13Z,16Z,19Z)) => CL(22:5(4Z,7Z,10Z,13Z,16Z)/18:1(11Z)/22:6(4Z,7Z,10Z,13Z,16Z,19Z)/22:5(7Z,10Z,13Z,16Z,19Z)) + Cytidine monophosphate
PG(22:5(4Z,7Z,10Z,13Z,16Z)/18:1(11Z)) + CDP-DG(22:6(4Z,7Z,10Z,13Z,16Z,19Z)/22:6(4Z,7Z,10Z,13Z,16Z,19Z)) => CL(22:5(4Z,7Z,10Z,13Z,16Z)/18:1(11Z)/22:6(4Z,7Z,10Z,13Z,16Z,19Z)/22:6(4Z,7Z,10Z,13Z,16Z,19Z)) + Cytidine monophosphate
PG(22:5(4Z,7Z,10Z,13Z,16Z)/18:1(9Z)) + CDP-DG(22:5(4Z,7Z,10Z,13Z,16Z)/18:1(9Z)) => CL(22:5(4Z,7Z,10Z,13Z,16Z)/18:1(9Z)/22:5(4Z,7Z,10Z,13Z,16Z)/18:1(9Z)) + Cytidine monophosphate
PG(22:5(4Z,7Z,10Z,13Z,16Z)/18:1(9Z)) + CDP-DG(22:5(4Z,7Z,10Z,13Z,16Z)/18:2(9Z,12Z)) => CL(22:5(4Z,7Z,10Z,13Z,16Z)/18:1(9Z)/22:5(4Z,7Z,10Z,13Z,16Z)/18:2(9Z,12Z)) + Cytidine monophosphate
PG(22:5(4Z,7Z,10Z,13Z,16Z)/18:1(9Z)) + CDP-DG(22:5(4Z,7Z,10Z,13Z,16Z)/20:4(5Z,8Z,11Z,14Z)) => CL(22:5(4Z,7Z,10Z,13Z,16Z)/18:1(9Z)/22:5(4Z,7Z,10Z,13Z,16Z)/20:4(5Z,8Z,11Z,14Z)) + Cytidine monophosphate
PG(22:5(4Z,7Z,10Z,13Z,16Z)/18:1(9Z)) + CDP-DG(22:5(4Z,7Z,10Z,13Z,16Z)/22:5(4Z,7Z,10Z,13Z,16Z)) => CL(22:5(4Z,7Z,10Z,13Z,16Z)/18:1(9Z)/22:5(4Z,7Z,10Z,13Z,16Z)/22:5(4Z,7Z,10Z,13Z,16Z)) + Cytidine monophosphate
PG(22:5(4Z,7Z,10Z,13Z,16Z)/18:1(9Z)) + CDP-DG(22:5(4Z,7Z,10Z,13Z,16Z)/22:5(7Z,10Z,13Z,16Z,19Z)) => CL(22:5(4Z,7Z,10Z,13Z,16Z)/18:1(9Z)/22:5(4Z,7Z,10Z,13Z,16Z)/22:5(7Z,10Z,13Z,16Z,19Z)) + Cytidine monophosphate
PG(22:5(4Z,7Z,10Z,13Z,16Z)/18:1(9Z)) + CDP-DG(22:5(4Z,7Z,10Z,13Z,16Z)/22:6(4Z,7Z,10Z,13Z,16Z,19Z)) => CL(22:5(4Z,7Z,10Z,13Z,16Z)/18:1(9Z)/22:5(4Z,7Z,10Z,13Z,16Z)/22:6(4Z,7Z,10Z,13Z,16Z,19Z)) + Cytidine monophosphate
PG(22:5(4Z,7Z,10Z,13Z,16Z)/18:1(9Z)) + CDP-DG(22:5(7Z,10Z,13Z,16Z,19Z)/16:0) => CL(22:5(4Z,7Z,10Z,13Z,16Z)/18:1(9Z)/22:5(7Z,10Z,13Z,16Z,19Z)/16:0) + Cytidine monophosphate
PG(22:5(4Z,7Z,10Z,13Z,16Z)/18:1(9Z)) + CDP-DG(22:5(7Z,10Z,13Z,16Z,19Z)/16:1(9Z)) => CL(22:5(4Z,7Z,10Z,13Z,16Z)/18:1(9Z)/22:5(7Z,10Z,13Z,16Z,19Z)/16:1(9Z)) + Cytidine monophosphate
PG(22:5(4Z,7Z,10Z,13Z,16Z)/18:1(9Z)) + CDP-DG(22:5(7Z,10Z,13Z,16Z,19Z)/18:0) => CL(22:5(4Z,7Z,10Z,13Z,16Z)/18:1(9Z)/22:5(7Z,10Z,13Z,16Z,19Z)/18:0) + Cytidine monophosphate
PG(22:5(4Z,7Z,10Z,13Z,16Z)/18:1(9Z)) + CDP-DG(22:5(7Z,10Z,13Z,16Z,19Z)/18:1(11Z)) => CL(22:5(4Z,7Z,10Z,13Z,16Z)/18:1(9Z)/22:5(7Z,10Z,13Z,16Z,19Z)/18:1(11Z)) + Cytidine monophosphate
PG(22:5(4Z,7Z,10Z,13Z,16Z)/18:1(9Z)) + CDP-DG(22:5(7Z,10Z,13Z,16Z,19Z)/18:1(9Z)) => CL(22:5(4Z,7Z,10Z,13Z,16Z)/18:1(9Z)/22:5(7Z,10Z,13Z,16Z,19Z)/18:1(9Z)) + Cytidine monophosphate
PG(22:5(4Z,7Z,10Z,13Z,16Z)/18:1(9Z)) + CDP-DG(22:5(7Z,10Z,13Z,16Z,19Z)/18:2(9Z,12Z)) => CL(22:5(4Z,7Z,10Z,13Z,16Z)/18:1(9Z)/22:5(7Z,10Z,13Z,16Z,19Z)/18:2(9Z,12Z)) + Cytidine monophosphate
PG(22:5(4Z,7Z,10Z,13Z,16Z)/18:1(9Z)) + CDP-DG(22:5(7Z,10Z,13Z,16Z,19Z)/20:4(5Z,8Z,11Z,14Z)) => CL(22:5(4Z,7Z,10Z,13Z,16Z)/18:1(9Z)/22:5(7Z,10Z,13Z,16Z,19Z)/20:4(5Z,8Z,11Z,14Z)) + Cytidine monophosphate
PG(22:5(4Z,7Z,10Z,13Z,16Z)/18:1(9Z)) + CDP-DG(22:5(7Z,10Z,13Z,16Z,19Z)/22:5(4Z,7Z,10Z,13Z,16Z)) => CL(22:5(4Z,7Z,10Z,13Z,16Z)/18:1(9Z)/22:5(7Z,10Z,13Z,16Z,19Z)/22:5(4Z,7Z,10Z,13Z,16Z)) + Cytidine monophosphate
PG(22:5(4Z,7Z,10Z,13Z,16Z)/18:1(9Z)) + CDP-DG(22:5(7Z,10Z,13Z,16Z,19Z)/22:5(7Z,10Z,13Z,16Z,19Z)) => CL(22:5(4Z,7Z,10Z,13Z,16Z)/18:1(9Z)/22:5(7Z,10Z,13Z,16Z,19Z)/22:5(7Z,10Z,13Z,16Z,19Z)) + Cytidine monophosphate
PG(22:5(4Z,7Z,10Z,13Z,16Z)/18:1(9Z)) + CDP-DG(22:5(7Z,10Z,13Z,16Z,19Z)/22:6(4Z,7Z,10Z,13Z,16Z,19Z)) => CL(22:5(4Z,7Z,10Z,13Z,16Z)/18:1(9Z)/22:5(7Z,10Z,13Z,16Z,19Z)/22:6(4Z,7Z,10Z,13Z,16Z,19Z)) + Cytidine monophosphate
PG(22:5(4Z,7Z,10Z,13Z,16Z)/18:1(9Z)) + CDP-DG(22:6(4Z,7Z,10Z,13Z,16Z,19Z)/18:1(11Z)) => CL(22:5(4Z,7Z,10Z,13Z,16Z)/18:1(9Z)/22:6(4Z,7Z,10Z,13Z,16Z,19Z)/18:1(11Z)) + Cytidine monophosphate
PG(22:5(4Z,7Z,10Z,13Z,16Z)/18:1(9Z)) + CDP-DG(22:6(4Z,7Z,10Z,13Z,16Z,19Z)/18:1(9Z)) => CL(22:5(4Z,7Z,10Z,13Z,16Z)/18:1(9Z)/22:6(4Z,7Z,10Z,13Z,16Z,19Z)/18:1(9Z)) + Cytidine monophosphate
PG(22:5(4Z,7Z,10Z,13Z,16Z)/18:1(9Z)) + CDP-DG(22:6(4Z,7Z,10Z,13Z,16Z,19Z)/22:5(4Z,7Z,10Z,13Z,16Z)) => CL(22:5(4Z,7Z,10Z,13Z,16Z)/18:1(9Z)/22:6(4Z,7Z,10Z,13Z,16Z,19Z)/22:5(4Z,7Z,10Z,13Z,16Z)) + Cytidine monophosphate
PG(22:5(4Z,7Z,10Z,13Z,16Z)/18:1(9Z)) + CDP-DG(22:6(4Z,7Z,10Z,13Z,16Z,19Z)/22:5(7Z,10Z,13Z,16Z,19Z)) => CL(22:5(4Z,7Z,10Z,13Z,16Z)/18:1(9Z)/22:6(4Z,7Z,10Z,13Z,16Z,19Z)/22:5(7Z,10Z,13Z,16Z,19Z)) + Cytidine monophosphate
PG(22:5(4Z,7Z,10Z,13Z,16Z)/18:1(9Z)) + CDP-DG(22:6(4Z,7Z,10Z,13Z,16Z,19Z)/22:6(4Z,7Z,10Z,13Z,16Z,19Z)) => CL(22:5(4Z,7Z,10Z,13Z,16Z)/18:1(9Z)/22:6(4Z,7Z,10Z,13Z,16Z,19Z)/22:6(4Z,7Z,10Z,13Z,16Z,19Z)) + Cytidine monophosphate
PG(22:5(4Z,7Z,10Z,13Z,16Z)/18:2(9Z,12Z)) + CDP-DG(18:2(9Z,12Z)/18:1(11Z)) => CL(22:5(4Z,7Z,10Z,13Z,16Z)/18:2(9Z,12Z)/18:2(9Z,12Z)/18:1(11Z)) + Cytidine monophosphate
PG(22:5(4Z,7Z,10Z,13Z,16Z)/18:2(9Z,12Z)) + CDP-DG(18:2(9Z,12Z)/18:1(9Z)) => CL(22:5(4Z,7Z,10Z,13Z,16Z)/18:2(9Z,12Z)/18:2(9Z,12Z)/18:1(9Z)) + Cytidine monophosphate
PG(22:5(4Z,7Z,10Z,13Z,16Z)/18:2(9Z,12Z)) + CDP-DG(22:5(4Z,7Z,10Z,13Z,16Z)/18:2(9Z,12Z)) => CL(22:5(4Z,7Z,10Z,13Z,16Z)/18:2(9Z,12Z)/22:5(4Z,7Z,10Z,13Z,16Z)/18:2(9Z,12Z)) + Cytidine monophosphate
PG(22:5(4Z,7Z,10Z,13Z,16Z)/18:2(9Z,12Z)) + CDP-DG(22:5(4Z,7Z,10Z,13Z,16Z)/20:4(5Z,8Z,11Z,14Z)) => CL(22:5(4Z,7Z,10Z,13Z,16Z)/18:2(9Z,12Z)/22:5(4Z,7Z,10Z,13Z,16Z)/20:4(5Z,8Z,11Z,14Z)) + Cytidine monophosphate
PG(22:5(4Z,7Z,10Z,13Z,16Z)/18:2(9Z,12Z)) + CDP-DG(22:5(4Z,7Z,10Z,13Z,16Z)/22:5(4Z,7Z,10Z,13Z,16Z)) => CL(22:5(4Z,7Z,10Z,13Z,16Z)/18:2(9Z,12Z)/22:5(4Z,7Z,10Z,13Z,16Z)/22:5(4Z,7Z,10Z,13Z,16Z)) + Cytidine monophosphate
PG(22:5(4Z,7Z,10Z,13Z,16Z)/18:2(9Z,12Z)) + CDP-DG(22:5(4Z,7Z,10Z,13Z,16Z)/22:5(7Z,10Z,13Z,16Z,19Z)) => CL(22:5(4Z,7Z,10Z,13Z,16Z)/18:2(9Z,12Z)/22:5(4Z,7Z,10Z,13Z,16Z)/22:5(7Z,10Z,13Z,16Z,19Z)) + Cytidine monophosphate
PG(22:5(4Z,7Z,10Z,13Z,16Z)/18:2(9Z,12Z)) + CDP-DG(22:5(4Z,7Z,10Z,13Z,16Z)/22:6(4Z,7Z,10Z,13Z,16Z,19Z)) => CL(22:5(4Z,7Z,10Z,13Z,16Z)/18:2(9Z,12Z)/22:5(4Z,7Z,10Z,13Z,16Z)/22:6(4Z,7Z,10Z,13Z,16Z,19Z)) + Cytidine monophosphate
PG(22:5(4Z,7Z,10Z,13Z,16Z)/18:2(9Z,12Z)) + CDP-DG(22:5(7Z,10Z,13Z,16Z,19Z)/16:0) => CL(22:5(4Z,7Z,10Z,13Z,16Z)/18:2(9Z,12Z)/22:5(7Z,10Z,13Z,16Z,19Z)/16:0) + Cytidine monophosphate
PG(22:5(4Z,7Z,10Z,13Z,16Z)/18:2(9Z,12Z)) + CDP-DG(22:5(7Z,10Z,13Z,16Z,19Z)/16:1(9Z)) => CL(22:5(4Z,7Z,10Z,13Z,16Z)/18:2(9Z,12Z)/22:5(7Z,10Z,13Z,16Z,19Z)/16:1(9Z)) + Cytidine monophosphate
PG(22:5(4Z,7Z,10Z,13Z,16Z)/18:2(9Z,12Z)) + CDP-DG(22:5(7Z,10Z,13Z,16Z,19Z)/18:0) => CL(22:5(4Z,7Z,10Z,13Z,16Z)/18:2(9Z,12Z)/22:5(7Z,10Z,13Z,16Z,19Z)/18:0) + Cytidine monophosphate
PG(22:5(4Z,7Z,10Z,13Z,16Z)/18:2(9Z,12Z)) + CDP-DG(22:5(7Z,10Z,13Z,16Z,19Z)/18:1(11Z)) => CL(22:5(4Z,7Z,10Z,13Z,16Z)/18:2(9Z,12Z)/22:5(7Z,10Z,13Z,16Z,19Z)/18:1(11Z)) + Cytidine monophosphate
PG(22:5(4Z,7Z,10Z,13Z,16Z)/18:2(9Z,12Z)) + CDP-DG(22:5(7Z,10Z,13Z,16Z,19Z)/18:1(9Z)) => CL(22:5(4Z,7Z,10Z,13Z,16Z)/18:2(9Z,12Z)/22:5(7Z,10Z,13Z,16Z,19Z)/18:1(9Z)) + Cytidine monophosphate
PG(22:5(4Z,7Z,10Z,13Z,16Z)/18:2(9Z,12Z)) + CDP-DG(22:5(7Z,10Z,13Z,16Z,19Z)/18:2(9Z,12Z)) => CL(22:5(4Z,7Z,10Z,13Z,16Z)/18:2(9Z,12Z)/22:5(7Z,10Z,13Z,16Z,19Z)/18:2(9Z,12Z)) + Cytidine monophosphate
PG(22:5(4Z,7Z,10Z,13Z,16Z)/18:2(9Z,12Z)) + CDP-DG(22:5(7Z,10Z,13Z,16Z,19Z)/20:4(5Z,8Z,11Z,14Z)) => CL(22:5(4Z,7Z,10Z,13Z,16Z)/18:2(9Z,12Z)/22:5(7Z,10Z,13Z,16Z,19Z)/20:4(5Z,8Z,11Z,14Z)) + Cytidine monophosphate
PG(22:5(4Z,7Z,10Z,13Z,16Z)/18:2(9Z,12Z)) + CDP-DG(22:5(7Z,10Z,13Z,16Z,19Z)/22:5(4Z,7Z,10Z,13Z,16Z)) => CL(22:5(4Z,7Z,10Z,13Z,16Z)/18:2(9Z,12Z)/22:5(7Z,10Z,13Z,16Z,19Z)/22:5(4Z,7Z,10Z,13Z,16Z)) + Cytidine monophosphate
PG(22:5(4Z,7Z,10Z,13Z,16Z)/18:2(9Z,12Z)) + CDP-DG(22:5(7Z,10Z,13Z,16Z,19Z)/22:5(7Z,10Z,13Z,16Z,19Z)) => CL(22:5(4Z,7Z,10Z,13Z,16Z)/18:2(9Z,12Z)/22:5(7Z,10Z,13Z,16Z,19Z)/22:5(7Z,10Z,13Z,16Z,19Z)) + Cytidine monophosphate
PG(22:5(4Z,7Z,10Z,13Z,16Z)/18:2(9Z,12Z)) + CDP-DG(22:5(7Z,10Z,13Z,16Z,19Z)/22:6(4Z,7Z,10Z,13Z,16Z,19Z)) => CL(22:5(4Z,7Z,10Z,13Z,16Z)/18:2(9Z,12Z)/22:5(7Z,10Z,13Z,16Z,19Z)/22:6(4Z,7Z,10Z,13Z,16Z,19Z)) + Cytidine monophosphate
PG(22:5(4Z,7Z,10Z,13Z,16Z)/18:2(9Z,12Z)) + CDP-DG(22:6(4Z,7Z,10Z,13Z,16Z,19Z)/18:2(9Z,12Z)) => CL(22:5(4Z,7Z,10Z,13Z,16Z)/18:2(9Z,12Z)/22:6(4Z,7Z,10Z,13Z,16Z,19Z)/18:2(9Z,12Z)) + Cytidine monophosphate
PG(22:5(4Z,7Z,10Z,13Z,16Z)/18:2(9Z,12Z)) + CDP-DG(22:6(4Z,7Z,10Z,13Z,16Z,19Z)/22:5(4Z,7Z,10Z,13Z,16Z)) => CL(22:5(4Z,7Z,10Z,13Z,16Z)/18:2(9Z,12Z)/22:6(4Z,7Z,10Z,13Z,16Z,19Z)/22:5(4Z,7Z,10Z,13Z,16Z)) + Cytidine monophosphate
PG(22:5(4Z,7Z,10Z,13Z,16Z)/18:2(9Z,12Z)) + CDP-DG(22:6(4Z,7Z,10Z,13Z,16Z,19Z)/22:5(7Z,10Z,13Z,16Z,19Z)) => CL(22:5(4Z,7Z,10Z,13Z,16Z)/18:2(9Z,12Z)/22:6(4Z,7Z,10Z,13Z,16Z,19Z)/22:5(7Z,10Z,13Z,16Z,19Z)) + Cytidine monophosphate
PG(22:5(4Z,7Z,10Z,13Z,16Z)/18:2(9Z,12Z)) + CDP-DG(22:6(4Z,7Z,10Z,13Z,16Z,19Z)/22:6(4Z,7Z,10Z,13Z,16Z,19Z)) => CL(22:5(4Z,7Z,10Z,13Z,16Z)/18:2(9Z,12Z)/22:6(4Z,7Z,10Z,13Z,16Z,19Z)/22:6(4Z,7Z,10Z,13Z,16Z,19Z)) + Cytidine monophosphate
PG(22:5(4Z,7Z,10Z,13Z,16Z)/20:4(5Z,8Z,11Z,14Z)) + CDP-DG(22:5(4Z,7Z,10Z,13Z,16Z)/20:4(5Z,8Z,11Z,14Z)) => CL(22:5(4Z,7Z,10Z,13Z,16Z)/20:4(5Z,8Z,11Z,14Z)/22:5(4Z,7Z,10Z,13Z,16Z)/20:4(5Z,8Z,11Z,14Z)) + Cytidine monophosphate
PG(22:5(4Z,7Z,10Z,13Z,16Z)/20:4(5Z,8Z,11Z,14Z)) + CDP-DG(22:5(4Z,7Z,10Z,13Z,16Z)/22:5(4Z,7Z,10Z,13Z,16Z)) => CL(22:5(4Z,7Z,10Z,13Z,16Z)/20:4(5Z,8Z,11Z,14Z)/22:5(4Z,7Z,10Z,13Z,16Z)/22:5(4Z,7Z,10Z,13Z,16Z)) + Cytidine monophosphate
PG(22:5(4Z,7Z,10Z,13Z,16Z)/20:4(5Z,8Z,11Z,14Z)) + CDP-DG(22:5(4Z,7Z,10Z,13Z,16Z)/22:5(7Z,10Z,13Z,16Z,19Z)) => CL(22:5(4Z,7Z,10Z,13Z,16Z)/20:4(5Z,8Z,11Z,14Z)/22:5(4Z,7Z,10Z,13Z,16Z)/22:5(7Z,10Z,13Z,16Z,19Z)) + Cytidine monophosphate
PG(22:5(4Z,7Z,10Z,13Z,16Z)/20:4(5Z,8Z,11Z,14Z)) + CDP-DG(22:5(4Z,7Z,10Z,13Z,16Z)/22:6(4Z,7Z,10Z,13Z,16Z,19Z)) => CL(22:5(4Z,7Z,10Z,13Z,16Z)/20:4(5Z,8Z,11Z,14Z)/22:5(4Z,7Z,10Z,13Z,16Z)/22:6(4Z,7Z,10Z,13Z,16Z,19Z)) + Cytidine monophosphate
PG(22:5(4Z,7Z,10Z,13Z,16Z)/20:4(5Z,8Z,11Z,14Z)) + CDP-DG(22:5(7Z,10Z,13Z,16Z,19Z)/16:0) => CL(22:5(4Z,7Z,10Z,13Z,16Z)/20:4(5Z,8Z,11Z,14Z)/22:5(7Z,10Z,13Z,16Z,19Z)/16:0) + Cytidine monophosphate
PG(22:5(4Z,7Z,10Z,13Z,16Z)/20:4(5Z,8Z,11Z,14Z)) + CDP-DG(22:5(7Z,10Z,13Z,16Z,19Z)/16:1(9Z)) => CL(22:5(4Z,7Z,10Z,13Z,16Z)/20:4(5Z,8Z,11Z,14Z)/22:5(7Z,10Z,13Z,16Z,19Z)/16:1(9Z)) + Cytidine monophosphate
PG(22:5(4Z,7Z,10Z,13Z,16Z)/20:4(5Z,8Z,11Z,14Z)) + CDP-DG(22:5(7Z,10Z,13Z,16Z,19Z)/18:0) => CL(22:5(4Z,7Z,10Z,13Z,16Z)/20:4(5Z,8Z,11Z,14Z)/22:5(7Z,10Z,13Z,16Z,19Z)/18:0) + Cytidine monophosphate
PG(22:5(4Z,7Z,10Z,13Z,16Z)/20:4(5Z,8Z,11Z,14Z)) + CDP-DG(22:5(7Z,10Z,13Z,16Z,19Z)/18:1(11Z)) => CL(22:5(4Z,7Z,10Z,13Z,16Z)/20:4(5Z,8Z,11Z,14Z)/22:5(7Z,10Z,13Z,16Z,19Z)/18:1(11Z)) + Cytidine monophosphate
PG(22:5(4Z,7Z,10Z,13Z,16Z)/20:4(5Z,8Z,11Z,14Z)) + CDP-DG(22:5(7Z,10Z,13Z,16Z,19Z)/18:1(9Z)) => CL(22:5(4Z,7Z,10Z,13Z,16Z)/20:4(5Z,8Z,11Z,14Z)/22:5(7Z,10Z,13Z,16Z,19Z)/18:1(9Z)) + Cytidine monophosphate
PG(22:5(4Z,7Z,10Z,13Z,16Z)/20:4(5Z,8Z,11Z,14Z)) + CDP-DG(22:5(7Z,10Z,13Z,16Z,19Z)/18:2(9Z,12Z)) => CL(22:5(4Z,7Z,10Z,13Z,16Z)/20:4(5Z,8Z,11Z,14Z)/22:5(7Z,10Z,13Z,16Z,19Z)/18:2(9Z,12Z)) + Cytidine monophosphate
PG(22:5(4Z,7Z,10Z,13Z,16Z)/20:4(5Z,8Z,11Z,14Z)) + CDP-DG(22:5(7Z,10Z,13Z,16Z,19Z)/20:4(5Z,8Z,11Z,14Z)) => CL(22:5(4Z,7Z,10Z,13Z,16Z)/20:4(5Z,8Z,11Z,14Z)/22:5(7Z,10Z,13Z,16Z,19Z)/20:4(5Z,8Z,11Z,14Z)) + Cytidine monophosphate
PG(22:5(4Z,7Z,10Z,13Z,16Z)/20:4(5Z,8Z,11Z,14Z)) + CDP-DG(22:5(7Z,10Z,13Z,16Z,19Z)/22:5(4Z,7Z,10Z,13Z,16Z)) => CL(22:5(4Z,7Z,10Z,13Z,16Z)/20:4(5Z,8Z,11Z,14Z)/22:5(7Z,10Z,13Z,16Z,19Z)/22:5(4Z,7Z,10Z,13Z,16Z)) + Cytidine monophosphate
PG(22:5(4Z,7Z,10Z,13Z,16Z)/20:4(5Z,8Z,11Z,14Z)) + CDP-DG(22:5(7Z,10Z,13Z,16Z,19Z)/22:5(7Z,10Z,13Z,16Z,19Z)) => CL(22:5(4Z,7Z,10Z,13Z,16Z)/20:4(5Z,8Z,11Z,14Z)/22:5(7Z,10Z,13Z,16Z,19Z)/22:5(7Z,10Z,13Z,16Z,19Z)) + Cytidine monophosphate
PG(22:5(4Z,7Z,10Z,13Z,16Z)/20:4(5Z,8Z,11Z,14Z)) + CDP-DG(22:5(7Z,10Z,13Z,16Z,19Z)/22:6(4Z,7Z,10Z,13Z,16Z,19Z)) => CL(22:5(4Z,7Z,10Z,13Z,16Z)/20:4(5Z,8Z,11Z,14Z)/22:5(7Z,10Z,13Z,16Z,19Z)/22:6(4Z,7Z,10Z,13Z,16Z,19Z)) + Cytidine monophosphate